Fatty acid metabolism - Telopea speciosissima (New South Wales waratah)
KEGG pathway tss01212
Organism: Telopea speciosissima (New South Wales waratah) (Eukaryotes > Plants > Eudicots > Protea family)
The steps and any description are KEGG's general ones. This genome's genes are matched to them by orthology.
Class: Pathway map

## Fatty acid biosynthesis, elongation (module M00083, complete in this genome)
1. Acetyl-[acyl-carrier protein] + Malonyl-[acyl-carrier protein] => Acetoacetyl-[acp]. Acetyl-[acyl-carrier protein] + Malonyl-[acyl-carrier protein] <=> Acetoacetyl-[acp] + CO2 + Acyl-carrier protein (R04355, EC 2.3.1.179). Catalysed by 3-oxoacyl-[acyl-carrier-protein] synthase II: 122642293, 122656212, 122658437, 122658438, 122661244, 122661245, 122664135, 122668018, 122668308.
2. Acetoacetyl-[acp] => (3R)-3-Hydroxybutanoyl-[acyl-carrier protein]. (3R)-3-Hydroxybutanoyl-[acyl-carrier protein] + NADP+ <=> Acetoacetyl-[acp] + NADPH + H+ (R04533, EC 1.1.1.100). Catalysed by 3-oxoacyl-[acyl-carrier protein] reductase: 122639671, 122641572, 122641636, 122645927, 122651383.
3. (3R)-3-Hydroxybutanoyl-[acyl-carrier protein] => But-2-enoyl-[acyl-carrier protein]. (3R)-3-Hydroxybutanoyl-[acyl-carrier protein] <=> But-2-enoyl-[acyl-carrier protein] + H2O (R04428, EC 4.2.1.59). Catalysed by 3-hydroxyacyl-[acyl-carrier-protein] dehydratase: 122648710.
4. But-2-enoyl-[acyl-carrier protein] => Butyryl-[acp]. Butyryl-[acp] + NAD+ <=> But-2-enoyl-[acyl-carrier protein] + NADH + H+ (R04429, EC 1.3.1.9). Catalysed by enoyl-[acyl-carrier protein] reductase I: 122642983, 122643124. Alternatively: Butyryl-[acp] + NADP+ <=> But-2-enoyl-[acyl-carrier protein] + NADPH + H+ (R04430, EC 1.3.1.10, 1.3.1.-). Catalysed by enoyl-[acyl-carrier protein] reductase I: 122642983, 122643124; mitochondrial enoyl-[acyl-carrier protein] reductase / trans-2-enoyl-CoA reductase: 122648422.
5. Butyryl-[acp] + Malonyl-[acyl-carrier protein] => 3-Oxohexanoyl-[acp]. Butyryl-[acp] + Malonyl-[acyl-carrier protein] <=> 3-Oxohexanoyl-[acp] + CO2 + Acyl-carrier protein (R04952, EC 2.3.1.179). Catalysed by 3-oxoacyl-[acyl-carrier-protein] synthase II: 122642293, 122656212, 122658437, 122658438, 122661244, 122661245, 122664135, 122668018, 122668308.
6. 3-Oxohexanoyl-[acp] => (3R)-3-Hydroxyhexanoyl-[acyl-carrier protein]. (3R)-3-Hydroxyhexanoyl-[acyl-carrier protein] + NADP+ <=> 3-Oxohexanoyl-[acp] + NADPH + H+ (R04953, EC 1.1.1.100). Catalysed by 3-oxoacyl-[acyl-carrier protein] reductase: 122639671, 122641572, 122641636, 122645927, 122651383.
7. (3R)-3-Hydroxyhexanoyl-[acyl-carrier protein] => trans-Hex-2-enoyl-[acp]. (3R)-3-Hydroxyhexanoyl-[acyl-carrier protein] <=> trans-Hex-2-enoyl-[acp] + H2O (R04954, EC 4.2.1.59). Catalysed by 3-hydroxyacyl-[acyl-carrier-protein] dehydratase: 122648710.
8. trans-Hex-2-enoyl-[acp] => Hexanoyl-[acp]. Hexanoyl-[acp] + NAD+ <=> trans-Hex-2-enoyl-[acp] + NADH + H+ (R04955, EC 1.3.1.9). Catalysed by enoyl-[acyl-carrier protein] reductase I: 122642983, 122643124. Alternatively: Hexanoyl-[acp] + NADP+ <=> trans-Hex-2-enoyl-[acp] + NADPH + H+ (R04956, EC 1.3.1.10, 1.3.1.-). Catalysed by enoyl-[acyl-carrier protein] reductase I: 122642983, 122643124; mitochondrial enoyl-[acyl-carrier protein] reductase / trans-2-enoyl-CoA reductase: 122648422.
9. Hexanoyl-[acp] + Malonyl-[acyl-carrier protein] => 3-Oxooctanoyl-[acp]. Hexanoyl-[acp] + Malonyl-[acyl-carrier protein] <=> 3-Oxooctanoyl-[acp] + CO2 + Acyl-carrier protein (R04957, EC 2.3.1.179). Catalysed by 3-oxoacyl-[acyl-carrier-protein] synthase II: 122642293, 122656212, 122658437, 122658438, 122661244, 122661245, 122664135, 122668018, 122668308.
10. 3-Oxooctanoyl-[acp] => (3R)-3-Hydroxyoctanoyl-[acyl-carrier protein]. (3R)-3-Hydroxyoctanoyl-[acyl-carrier protein] + NADP+ <=> 3-Oxooctanoyl-[acp] + NADPH + H+ (R04536, EC 1.1.1.100). Catalysed by 3-oxoacyl-[acyl-carrier protein] reductase: 122639671, 122641572, 122641636, 122645927, 122651383.
11. (3R)-3-Hydroxyoctanoyl-[acyl-carrier protein] => trans-Oct-2-enoyl-[acp]. (3R)-3-Hydroxyoctanoyl-[acyl-carrier protein] <=> trans-Oct-2-enoyl-[acp] + H2O (R04537, EC 4.2.1.59). Catalysed by 3-hydroxyacyl-[acyl-carrier-protein] dehydratase: 122648710.
12. trans-Oct-2-enoyl-[acp] => Octanoyl-[acp]. Octanoyl-[acp] + NAD+ <=> trans-Oct-2-enoyl-[acp] + NADH + H+ (R04958, EC 1.3.1.9). Catalysed by enoyl-[acyl-carrier protein] reductase I: 122642983, 122643124. Alternatively: Octanoyl-[acp] + NADP+ <=> trans-Oct-2-enoyl-[acp] + NADPH + H+ (R04959, EC 1.3.1.10, 1.3.1.-). Catalysed by enoyl-[acyl-carrier protein] reductase I: 122642983, 122643124; mitochondrial enoyl-[acyl-carrier protein] reductase / trans-2-enoyl-CoA reductase: 122648422.
13. Octanoyl-[acp] + Malonyl-[acyl-carrier protein] => 3-Oxodecanoyl-[acp]. Octanoyl-[acp] + Malonyl-[acyl-carrier protein] <=> 3-Oxodecanoyl-[acp] + CO2 + Acyl-carrier protein (R04960, EC 2.3.1.179). Catalysed by 3-oxoacyl-[acyl-carrier-protein] synthase II: 122642293, 122656212, 122658437, 122658438, 122661244, 122661245, 122664135, 122668018, 122668308.
14. 3-Oxodecanoyl-[acp] => (3R)-3-Hydroxydecanoyl-[acyl-carrier protein]. (3R)-3-Hydroxydecanoyl-[acyl-carrier protein] + NADP+ <=> 3-Oxodecanoyl-[acp] + NADPH (R04534, EC 1.1.1.100). Catalysed by 3-oxoacyl-[acyl-carrier protein] reductase: 122639671, 122641572, 122641636, 122645927, 122651383.
15. (3R)-3-Hydroxydecanoyl-[acyl-carrier protein] => trans-Dec-2-enoyl-[acp]. (3R)-3-Hydroxydecanoyl-[acyl-carrier protein] <=> trans-Dec-2-enoyl-[acp] + H2O (R04535, EC 4.2.1.59). Catalysed by 3-hydroxyacyl-[acyl-carrier-protein] dehydratase: 122648710.
16. trans-Dec-2-enoyl-[acp] => Decanoyl-[acp]. Decanoyl-[acp] + NAD+ <=> trans-Dec-2-enoyl-[acp] + NADH + H+ (R04961, EC 1.3.1.9). Catalysed by enoyl-[acyl-carrier protein] reductase I: 122642983, 122643124. Alternatively: Decanoyl-[acp] + NADP+ <=> trans-Dec-2-enoyl-[acp] + NADPH + H+ (R04962, EC 1.3.1.10, 1.3.1.-). Catalysed by enoyl-[acyl-carrier protein] reductase I: 122642983, 122643124; mitochondrial enoyl-[acyl-carrier protein] reductase / trans-2-enoyl-CoA reductase: 122648422.
17. Decanoyl-[acp] + Malonyl-[acyl-carrier protein] => 3-Oxododecanoyl-[acp]. Decanoyl-[acp] + Malonyl-[acyl-carrier protein] <=> 3-Oxododecanoyl-[acp] + CO2 + Acyl-carrier protein (R04963, EC 2.3.1.179). Catalysed by 3-oxoacyl-[acyl-carrier-protein] synthase II: 122642293, 122656212, 122658437, 122658438, 122661244, 122661245, 122664135, 122668018, 122668308.
18. 3-Oxododecanoyl-[acp] => (3R)-3-Hydroxydodecanoyl-[acyl-carrier protein]. (3R)-3-Hydroxydodecanoyl-[acyl-carrier protein] + NADP+ <=> 3-Oxododecanoyl-[acp] + NADPH + H+ (R04964, EC 1.1.1.100). Catalysed by 3-oxoacyl-[acyl-carrier protein] reductase: 122639671, 122641572, 122641636, 122645927, 122651383.
19. (3R)-3-Hydroxydodecanoyl-[acyl-carrier protein] => trans-Dodec-2-enoyl-[acp]. (3R)-3-Hydroxydodecanoyl-[acyl-carrier protein] <=> trans-Dodec-2-enoyl-[acp] + H2O (R04965, EC 4.2.1.59). Catalysed by 3-hydroxyacyl-[acyl-carrier-protein] dehydratase: 122648710.
20. trans-Dodec-2-enoyl-[acp] => Dodecanoyl-[acyl-carrier protein]. Dodecanoyl-[acyl-carrier protein] + NAD+ <=> trans-Dodec-2-enoyl-[acp] + NADH + H+ (R04724, EC 1.3.1.9). Catalysed by enoyl-[acyl-carrier protein] reductase I: 122642983, 122643124. Alternatively: Dodecanoyl-[acyl-carrier protein] + NADP+ <=> trans-Dodec-2-enoyl-[acp] + NADPH + H+ (R04725, EC 1.3.1.10, 1.3.1.-). Catalysed by enoyl-[acyl-carrier protein] reductase I: 122642983, 122643124; mitochondrial enoyl-[acyl-carrier protein] reductase / trans-2-enoyl-CoA reductase: 122648422.
21. Dodecanoyl-[acyl-carrier protein] + Malonyl-[acyl-carrier protein] => 3-Oxotetradecanoyl-[acp]. Dodecanoyl-[acyl-carrier protein] + Malonyl-[acyl-carrier protein] <=> 3-Oxotetradecanoyl-[acp] + CO2 + Acyl-carrier protein (R04726, EC 2.3.1.179). Catalysed by 3-oxoacyl-[acyl-carrier-protein] synthase II: 122642293, 122656212, 122658437, 122658438, 122661244, 122661245, 122664135, 122668018, 122668308.
22. 3-Oxotetradecanoyl-[acp] => (3R)-3-Hydroxytetradecanoyl-[acyl-carrier protein]. (3R)-3-Hydroxytetradecanoyl-[acyl-carrier protein] + NADP+ <=> 3-Oxotetradecanoyl-[acp] + NADPH + H+ (R04566, EC 1.1.1.100). Catalysed by 3-oxoacyl-[acyl-carrier protein] reductase: 122639671, 122641572, 122641636, 122645927, 122651383.
23. (3R)-3-Hydroxytetradecanoyl-[acyl-carrier protein] => trans-Tetradec-2-enoyl-[acp]. (3R)-3-Hydroxytetradecanoyl-[acyl-carrier protein] <=> trans-Tetradec-2-enoyl-[acp] + H2O (R04568, EC 4.2.1.59). Catalysed by 3-hydroxyacyl-[acyl-carrier-protein] dehydratase: 122648710.
24. trans-Tetradec-2-enoyl-[acp] => Tetradecanoyl-[acp]. Tetradecanoyl-[acp] + NAD+ <=> trans-Tetradec-2-enoyl-[acp] + NADH + H+ (R04966, EC 1.3.1.9). Catalysed by enoyl-[acyl-carrier protein] reductase I: 122642983, 122643124. Alternatively: Tetradecanoyl-[acp] + NADP+ <=> trans-Tetradec-2-enoyl-[acp] + NADPH + H+ (R04967, EC 1.3.1.10, 1.3.1.-). Catalysed by enoyl-[acyl-carrier protein] reductase I: 122642983, 122643124; mitochondrial enoyl-[acyl-carrier protein] reductase / trans-2-enoyl-CoA reductase: 122648422.
25. Tetradecanoyl-[acp] + Malonyl-[acyl-carrier protein] => 3-Oxohexadecanoyl-[acp]. Tetradecanoyl-[acp] + Malonyl-[acyl-carrier protein] <=> 3-Oxohexadecanoyl-[acp] + CO2 + Acyl-carrier protein (R04968, EC 2.3.1.179). Catalysed by 3-oxoacyl-[acyl-carrier-protein] synthase II: 122642293, 122656212, 122658437, 122658438, 122661244, 122661245, 122664135, 122668018, 122668308.
26. 3-Oxohexadecanoyl-[acp] => (3R)-3-Hydroxypalmitoyl-[acyl-carrier protein]. (3R)-3-Hydroxypalmitoyl-[acyl-carrier protein] + NADP+ <=> 3-Oxohexadecanoyl-[acp] + NADPH + H+ (R04543, EC 1.1.1.100). Catalysed by 3-oxoacyl-[acyl-carrier protein] reductase: 122639671, 122641572, 122641636, 122645927, 122651383.
27. (3R)-3-Hydroxypalmitoyl-[acyl-carrier protein] => trans-Hexadec-2-enoyl-[acp]. (3R)-3-Hydroxypalmitoyl-[acyl-carrier protein] <=> trans-Hexadec-2-enoyl-[acp] + H2O (R04544, EC 4.2.1.59). Catalysed by 3-hydroxyacyl-[acyl-carrier-protein] dehydratase: 122648710.
28. trans-Hexadec-2-enoyl-[acp] => Hexadecanoyl-[acp]. Hexadecanoyl-[acp] + NAD+ <=> trans-Hexadec-2-enoyl-[acp] + NADH + H+ (R04969, EC 1.3.1.9). Catalysed by enoyl-[acyl-carrier protein] reductase I: 122642983, 122643124. Alternatively: Hexadecanoyl-[acp] + NADP+ <=> trans-Hexadec-2-enoyl-[acp] + NADPH + H+ (R04970, EC 1.3.1.10, 1.3.1.-). Catalysed by enoyl-[acyl-carrier protein] reductase I: 122642983, 122643124; mitochondrial enoyl-[acyl-carrier protein] reductase / trans-2-enoyl-CoA reductase: 122648422.

## beta-Oxidation (module M00087, complete in this genome)
1. Palmitoyl-CoA => trans-Hexadec-2-enoyl-CoA. Palmitoyl-CoA + FAD <=> trans-Hexadec-2-enoyl-CoA + FADH2 (R01279, EC 1.3.3.6, 1.3.8.7). Catalysed by acyl-CoA oxidase: 122639906, 122647461, 122648327, 122664614, 122671556; acyl-CoA dehydrogenase: 122657650.
2. trans-Hexadec-2-enoyl-CoA <=> (S)-3-Hydroxyhexadecanoyl-CoA. (S)-3-Hydroxyhexadecanoyl-CoA <=> trans-Hexadec-2-enoyl-CoA + H2O (R04738, EC 4.2.1.17). Catalysed by enoyl-CoA hydratase: 122672775; enoyl-CoA hydratase/3-hydroxyacyl-CoA dehydrogenase: 122656041, 122658061, 122671461.
3. (S)-3-Hydroxyhexadecanoyl-CoA <=> 3-Oxopalmitoyl-CoA. (S)-3-Hydroxyhexadecanoyl-CoA + NAD+ <=> 3-Oxopalmitoyl-CoA + NADH + H+ (R04737, EC 1.1.1.211, 1.1.1.35). Catalysed by enoyl-CoA hydratase/3-hydroxyacyl-CoA dehydrogenase: 122656041, 122658061, 122671461.
4. 3-Oxopalmitoyl-CoA <=> Tetradecanoyl-CoA + Acetyl-CoA. Tetradecanoyl-CoA + Acetyl-CoA <=> CoA + 3-Oxopalmitoyl-CoA (R03991, EC 2.3.1.16). Catalysed by acetyl-CoA acyltransferase 1: 122653513, 122668104.
5. Tetradecanoyl-CoA => trans-Tetradec-2-enoyl-CoA. Tetradecanoyl-CoA + FAD <=> trans-Tetradec-2-enoyl-CoA + FADH2 (R03990, EC 1.3.3.6, 1.3.8.7). Catalysed by acyl-CoA oxidase: 122639906, 122647461, 122648327, 122664614, 122671556; acyl-CoA dehydrogenase: 122657650.
6. trans-Tetradec-2-enoyl-CoA <=> (S)-3-Hydroxytetradecanoyl-CoA. (S)-3-Hydroxytetradecanoyl-CoA <=> trans-Tetradec-2-enoyl-CoA + H2O (R04740, EC 4.2.1.17). Catalysed by enoyl-CoA hydratase: 122672775; enoyl-CoA hydratase/3-hydroxyacyl-CoA dehydrogenase: 122656041, 122658061, 122671461.
7. (S)-3-Hydroxytetradecanoyl-CoA <=> 3-Oxotetradecanoyl-CoA. (S)-3-Hydroxytetradecanoyl-CoA + NAD+ <=> 3-Oxotetradecanoyl-CoA + NADH (R04739, EC 1.1.1.211, 1.1.1.35). Catalysed by enoyl-CoA hydratase/3-hydroxyacyl-CoA dehydrogenase: 122656041, 122658061, 122671461.
8. 3-Oxotetradecanoyl-CoA <=> Lauroyl-CoA + Acetyl-CoA. Lauroyl-CoA + Acetyl-CoA <=> CoA + 3-Oxotetradecanoyl-CoA (R03858, EC 2.3.1.16). Catalysed by acetyl-CoA acyltransferase 1: 122653513, 122668104.
9. Lauroyl-CoA => 2-trans-Dodecenoyl-CoA. Lauroyl-CoA + FAD <=> 2-trans-Dodecenoyl-CoA + FADH2 (R03857, EC 1.3.3.6, 1.3.8.7). Catalysed by acyl-CoA oxidase: 122639906, 122647461, 122648327, 122664614, 122671556; acyl-CoA dehydrogenase: 122657650.
10. 2-trans-Dodecenoyl-CoA <=> (S)-3-Hydroxydodecanoyl-CoA. (S)-3-Hydroxydodecanoyl-CoA <=> 2-trans-Dodecenoyl-CoA + H2O (R04170, EC 4.2.1.17). Catalysed by enoyl-CoA hydratase: 122672775; enoyl-CoA hydratase/3-hydroxyacyl-CoA dehydrogenase: 122656041, 122658061, 122671461.
11. (S)-3-Hydroxydodecanoyl-CoA <=> 3-Oxododecanoyl-CoA. (S)-3-Hydroxydodecanoyl-CoA + NAD+ <=> 3-Oxododecanoyl-CoA + NADH + H+ (R04741, EC 1.1.1.211, 1.1.1.35). Catalysed by enoyl-CoA hydratase/3-hydroxyacyl-CoA dehydrogenase: 122656041, 122658061, 122671461.
12. 3-Oxododecanoyl-CoA <=> Decanoyl-CoA + Acetyl-CoA. Decanoyl-CoA + Acetyl-CoA <=> CoA + 3-Oxododecanoyl-CoA (R04742, EC 2.3.1.16). Catalysed by acetyl-CoA acyltransferase 1: 122653513, 122668104.
13. Decanoyl-CoA => trans-Dec-2-enoyl-CoA. Decanoyl-CoA + FAD <=> trans-Dec-2-enoyl-CoA + FADH2 (R04754, EC 1.3.3.6, 1.3.8.7). Catalysed by acyl-CoA oxidase: 122639906, 122647461, 122648327, 122664614, 122671556; acyl-CoA dehydrogenase: 122657650.
14. trans-Dec-2-enoyl-CoA <=> (S)-Hydroxydecanoyl-CoA. (S)-Hydroxydecanoyl-CoA <=> trans-Dec-2-enoyl-CoA + H2O (R04744, EC 4.2.1.17). Catalysed by enoyl-CoA hydratase: 122672775; enoyl-CoA hydratase/3-hydroxyacyl-CoA dehydrogenase: 122656041, 122658061, 122671461.
15. (S)-Hydroxydecanoyl-CoA <=> 3-Oxodecanoyl-CoA. (S)-Hydroxydecanoyl-CoA + NAD+ <=> 3-Oxodecanoyl-CoA + NADH + H+ (R04743, EC 1.1.1.211, 1.1.1.35). Catalysed by enoyl-CoA hydratase/3-hydroxyacyl-CoA dehydrogenase: 122656041, 122658061, 122671461.
16. 3-Oxodecanoyl-CoA <=> Octanoyl-CoA + Acetyl-CoA. Octanoyl-CoA + Acetyl-CoA <=> CoA + 3-Oxodecanoyl-CoA (R03778, EC 2.3.1.16). Catalysed by acetyl-CoA acyltransferase 1: 122653513, 122668104.
17. Octanoyl-CoA => trans-Oct-2-enoyl-CoA. Octanoyl-CoA + FAD <=> trans-Oct-2-enoyl-CoA + FADH2 (R03777, EC 1.3.3.6, 1.3.8.7). Catalysed by acyl-CoA oxidase: 122639906, 122647461, 122648327, 122664614, 122671556; acyl-CoA dehydrogenase: 122657650.
18. trans-Oct-2-enoyl-CoA <=> (S)-3-Hydroxyoctanoyl-CoA. (S)-3-Hydroxyoctanoyl-CoA <=> trans-Oct-2-enoyl-CoA + H2O (R04746, EC 4.2.1.17). Catalysed by enoyl-CoA hydratase: 122672775; enoyl-CoA hydratase/3-hydroxyacyl-CoA dehydrogenase: 122656041, 122658061, 122671461.
19. (S)-3-Hydroxyoctanoyl-CoA <=> 3-Oxooctanoyl-CoA. (S)-3-Hydroxyoctanoyl-CoA + NAD+ <=> 3-Oxooctanoyl-CoA + NADH + H+ (R04745, EC 1.1.1.211, 1.1.1.35). Catalysed by enoyl-CoA hydratase/3-hydroxyacyl-CoA dehydrogenase: 122656041, 122658061, 122671461.
20. 3-Oxooctanoyl-CoA <=> Hexanoyl-CoA + Acetyl-CoA. Hexanoyl-CoA + Acetyl-CoA <=> CoA + 3-Oxooctanoyl-CoA (R04747, EC 2.3.1.16). Catalysed by acetyl-CoA acyltransferase 1: 122653513, 122668104.
21. Hexanoyl-CoA => trans-Hex-2-enoyl-CoA. Hexanoyl-CoA + FAD <=> trans-Hex-2-enoyl-CoA + FADH2 (R04751, EC 1.3.3.6, 1.3.8.7). Catalysed by acyl-CoA oxidase: 122639906, 122647461, 122648327, 122664614, 122671556; acyl-CoA dehydrogenase: 122657650.
22. trans-Hex-2-enoyl-CoA <=> (S)-Hydroxyhexanoyl-CoA. (S)-Hydroxyhexanoyl-CoA <=> trans-Hex-2-enoyl-CoA + H2O (R04749, EC 4.2.1.17). Catalysed by enoyl-CoA hydratase: 122672775; enoyl-CoA hydratase/3-hydroxyacyl-CoA dehydrogenase: 122656041, 122658061, 122671461.
23. (S)-Hydroxyhexanoyl-CoA <=> 3-Oxohexanoyl-CoA. (S)-Hydroxyhexanoyl-CoA + NAD+ <=> 3-Oxohexanoyl-CoA + NADH + H+ (R04748, EC 1.1.1.211, 1.1.1.35). Catalysed by enoyl-CoA hydratase/3-hydroxyacyl-CoA dehydrogenase: 122656041, 122658061, 122671461.
24. 3-Oxohexanoyl-CoA <=> Butanoyl-CoA + Acetyl-CoA. Acetyl-CoA + Butanoyl-CoA <=> CoA + 3-Oxohexanoyl-CoA (R01177, EC 2.3.1.16, 2.3.1.9). Catalysed by acetyl-CoA C-acetyltransferase: 122656083, 122659854; acetyl-CoA acyltransferase 1: 122653513, 122668104.
25. Butanoyl-CoA <=> Crotonoyl-CoA. Butanoyl-CoA + FAD <=> FADH2 + Crotonoyl-CoA (R01175, EC 1.3.3.6, 1.3.8.7). Catalysed by acyl-CoA oxidase: 122639906, 122647461, 122648327, 122664614, 122671556; acyl-CoA dehydrogenase: 122657650.
26. Crotonoyl-CoA <=> (S)-3-Hydroxybutanoyl-CoA. (S)-3-Hydroxybutanoyl-CoA <=> Crotonoyl-CoA + H2O (R03026, EC 4.2.1.17). Catalysed by enoyl-CoA hydratase: 122672775; enoyl-CoA hydratase/3-hydroxyacyl-CoA dehydrogenase: 122656041, 122658061, 122671461.
27. (S)-3-Hydroxybutanoyl-CoA <=> Acetoacetyl-CoA. (S)-3-Hydroxybutanoyl-CoA + NAD+ <=> Acetoacetyl-CoA + NADH + H+ (R01975, EC 1.1.1.35). Catalysed by enoyl-CoA hydratase/3-hydroxyacyl-CoA dehydrogenase: 122656041, 122658061, 122671461.
28. Acetoacetyl-CoA <=> Acetyl-CoA. 2 Acetyl-CoA <=> CoA + Acetoacetyl-CoA (R00238, EC 2.3.1.16, 2.3.1.9). Catalysed by acetyl-CoA C-acetyltransferase: 122656083, 122659854; acetyl-CoA acyltransferase 1: 122653513, 122668104.

## Fatty acid biosynthesis, initiation (module M00082, complete in this genome)
1. Acetyl-CoA => Malonyl-CoA. ATP + Acetyl-CoA + HCO3- <=> ADP + Orthophosphate + Malonyl-CoA (R00742, EC 6.4.1.2). Catalysed by acetyl-CoA carboxylase, biotin carboxylase subunit: 122661630; acetyl-CoA carboxylase carboxyl transferase subunit alpha: 122645680, 122656636, 122666317; acetyl-CoA carboxylase carboxyl transferase subunit beta: 122647530, 122647685, 122647880; acetyl-CoA carboxylase biotin carboxyl carrier protein: 122653487, 122654313, 122667122, 122670383; acetyl-CoA carboxylase / biotin carboxylase 1: 122649138, 122668059.
2. Malonyl-CoA => Malonyl-[acyl-carrier protein]. Malonyl-CoA + Acyl-carrier protein <=> CoA + Malonyl-[acyl-carrier protein] (R01626, EC 2.3.1.39). Catalysed by [acyl-carrier-protein] S-malonyltransferase: 122661418.
3. From the substrate of step 1: Acetyl-CoA => Acetyl-[acyl-carrier protein]. Reaction R01624. No gene is listed for this step.
4. Acetyl-[acyl-carrier protein] + Malonyl-[acyl-carrier protein] => Acetoacetyl-[acp]. Reaction R04355 (122642293, 122656212, 122658437, 122658438, 122661244, 122661245, 122664135, 122668018, 122668308), as in step 1 of module M00083.
- Alternative to steps 3-4: Acetyl-CoA + Malonyl-[acyl-carrier protein] => Acetoacetyl-[acp]. Acetyl-CoA + Malonyl-[acyl-carrier protein] <=> Acetoacetyl-[acp] + CoA + CO2 (R10707, EC 2.3.1.180). Catalysed by 3-oxoacyl-[acyl-carrier-protein] synthase III: 122648712, 122663779.

## beta-Oxidation, peroxisome, VLCFA (module M00861, partly present)
1. (6Z,9Z,12Z,15Z,18Z,21Z)-Tetracosahexaenoyl-CoA => (2E,6Z,9Z,12Z,15Z,18Z,21Z)-Tetracosaheptaenoyl-CoA. (6Z,9Z,12Z,15Z,18Z,21Z)-Tetracosahexaenoyl-CoA + Oxygen <=> (2E,6Z,9Z,12Z,15Z,18Z,21Z)-Tetracosaheptaenoyl-CoA + Hydrogen peroxide (R07934, EC 1.3.3.6). Catalysed by acyl-CoA oxidase: 122639906, 122647461, 122648327, 122664614, 122671556.
2. (2E,6Z,9Z,12Z,15Z,18Z,21Z)-Tetracosaheptaenoyl-CoA => (3R,6Z,9Z,12Z,15Z,18Z,21Z)-3-Hydroxytetracosahexaenoyl-CoA. Reaction R07935. No gene is listed for this step.
3. (3R,6Z,9Z,12Z,15Z,18Z,21Z)-3-Hydroxytetracosahexaenoyl-CoA => (6Z,9Z,12Z,15Z,18Z,21Z)-3-Oxotetracosahexaenoyl-CoA. Reaction R07936. No gene is listed for this step.
4. (6Z,9Z,12Z,15Z,18Z,21Z)-3-Oxotetracosahexaenoyl-CoA => (4Z,7Z,10Z,13Z,16Z,19Z)-Docosahexaenoyl-CoA. (4Z,7Z,10Z,13Z,16Z,19Z)-Docosahexaenoyl-CoA + Acetyl-CoA <=> CoA + (6Z,9Z,12Z,15Z,18Z,21Z)-3-Oxotetracosahexaenoyl-CoA (R07937, EC 2.3.1.16). Catalysed by acetyl-CoA acyltransferase 1: 122653513, 122668104.
5. New starting compound: (6Z,9Z,12Z,15Z,18Z)-Tetracosapentaenoyl-CoA => (2E,6Z,9Z,12Z,15Z,18Z)-Tetracosahexaenoyl-CoA. (6Z,9Z,12Z,15Z,18Z)-Tetracosapentaenoyl-CoA + Oxygen <=> (2E,6Z,9Z,12Z,15Z,18Z)-Tetracosahexaenoyl-CoA + Hydrogen peroxide (R07950, EC 1.3.3.6). Catalysed by acyl-CoA oxidase: 122639906, 122647461, 122648327, 122664614, 122671556.
6. (2E,6Z,9Z,12Z,15Z,18Z)-Tetracosahexaenoyl-CoA => (3R,6Z,9Z,12Z,15Z,18Z)-3-Hydroxytetracosapentaenoyl-CoA. Reaction R07951. No gene is listed for this step.
7. (3R,6Z,9Z,12Z,15Z,18Z)-3-Hydroxytetracosapentaenoyl-CoA => (6Z,9Z,12Z,15Z,18Z)-3-Oxotetracosapentaenoyl-CoA. Reaction R07952. No gene is listed for this step.
8. (6Z,9Z,12Z,15Z,18Z)-3-Oxotetracosapentaenoyl-CoA => (4Z,7Z,10Z,13Z,16Z)-Docosapentaenoyl-CoA. (4Z,7Z,10Z,13Z,16Z)-Docosapentaenoyl-CoA + Acetyl-CoA <=> CoA + (6Z,9Z,12Z,15Z,18Z)-3-Oxotetracosapentaenoyl-CoA (R07953, EC 2.3.1.16). Catalysed by acetyl-CoA acyltransferase 1: 122653513, 122668104.

## Further reactions
- trans-Hex-2-enoyl-CoA => Hexanoyl-CoA. trans-Hex-2-enoyl-CoA + NADPH + H+ <=> Hexanoyl-CoA + NADP+ (R06985, EC 1.3.1.38). Catalysed by mitochondrial enoyl-[acyl-carrier protein] reductase / trans-2-enoyl-CoA reductase: 122648422.
- trans-Oct-2-enoyl-CoA => Octanoyl-CoA. Octanoyl-CoA + NADP+ <=> trans-Oct-2-enoyl-CoA + NADPH + H+ (R03776, EC 1.3.1.38). Catalysed by mitochondrial enoyl-[acyl-carrier protein] reductase / trans-2-enoyl-CoA reductase: 122648422.
- trans-Dec-2-enoyl-CoA => Decanoyl-CoA. Decanoyl-CoA + NADP+ <=> trans-Dec-2-enoyl-CoA + NADPH + H+ (R04753, EC 1.3.1.38). Catalysed by mitochondrial enoyl-[acyl-carrier protein] reductase / trans-2-enoyl-CoA reductase: 122648422.
- 2-trans-Dodecenoyl-CoA => Lauroyl-CoA. Lauroyl-CoA + NADP+ <=> 2-trans-Dodecenoyl-CoA + NADPH + H+ (R03856, EC 1.3.1.38). Catalysed by mitochondrial enoyl-[acyl-carrier protein] reductase / trans-2-enoyl-CoA reductase: 122648422.
- trans-Tetradec-2-enoyl-CoA => Tetradecanoyl-CoA. Tetradecanoyl-CoA + NADP+ <=> trans-Tetradec-2-enoyl-CoA + NADPH + H+ (R03989, EC 1.3.1.38). Catalysed by mitochondrial enoyl-[acyl-carrier protein] reductase / trans-2-enoyl-CoA reductase: 122648422.
- trans-Hexadec-2-enoyl-CoA => Palmitoyl-CoA. Palmitoyl-CoA + NADP+ <=> trans-Hexadec-2-enoyl-CoA + NADPH + H+ (R01278, EC 1.3.1.38). Catalysed by mitochondrial enoyl-[acyl-carrier protein] reductase / trans-2-enoyl-CoA reductase: 122648422.
- Hexadecanoic acid => Palmitoyl-CoA. ATP + Hexadecanoic acid + CoA <=> AMP + Palmitoyl-CoA + Diphosphate (R01280, EC 6.2.1.3). Catalysed by long-chain-fatty-acid---CoA ligase: 122639307, 122639818, 122641128, 122655818, 122658100, 122658913, 122662495, 122664905, 122668094, 122669445.
- Hexadecanoyl-[acp] => Hexadecanoic acid. Hexadecanoyl-[acp] + H2O <=> Acyl-carrier protein + Hexadecanoic acid (R01706, EC 3.1.2.14). Catalysed by fatty acyl-ACP thioesterase B: 122645079, 122645080, 122646643, 122652359, 122671710, 122671761.
- Hexadecanoyl-[acp] => 3-Oxostearoyl-[acp]. Hexadecanoyl-[acp] + Malonyl-[acyl-carrier protein] <=> 3-Oxostearoyl-[acp] + Acyl-carrier protein + CO2 (R07762, EC 2.3.1.179). Catalysed by 3-oxoacyl-[acyl-carrier-protein] synthase II: 122642293, 122656212, 122658437, 122658438, 122661244, 122661245, 122664135, 122668018, 122668308.
- 3-Oxostearoyl-[acp] => (3R)-3-Hydroxyoctadecanoyl-[acyl-carrier protein]. 3-Oxostearoyl-[acp] + NADPH + H+ <=> (3R)-3-Hydroxyoctadecanoyl-[acyl-carrier protein] + NADP+ (R07763, EC 1.1.1.100). Catalysed by 3-oxoacyl-[acyl-carrier protein] reductase: 122639671, 122641572, 122641636, 122645927, 122651383.
- (3R)-3-Hydroxyoctadecanoyl-[acyl-carrier protein] => (2E)-Octadecenoyl-[acp]. (3R)-3-Hydroxyoctadecanoyl-[acyl-carrier protein] <=> (2E)-Octadecenoyl-[acp] + H2O (R07764, EC 2.3.1.-, 4.2.1.-). Catalysed by 3-hydroxyacyl-[acyl-carrier-protein] dehydratase: 122648710.
- (2E)-Octadecenoyl-[acp] => Octadecanoyl-[acyl-carrier protein]. (2E)-Octadecenoyl-[acp] + NADH + H+ <=> Octadecanoyl-[acyl-carrier protein] + NAD+ (R07765, EC 1.3.1.9). Catalysed by enoyl-[acyl-carrier protein] reductase I: 122642983, 122643124.
- Links Octadecanoyl-[acyl-carrier protein] and Oleoyl-[acyl-carrier protein]. Octadecanoyl-[acyl-carrier protein] + 2 Reduced ferredoxin + Oxygen + 2 H+ <=> Oleoyl-[acyl-carrier protein] + 2 Oxidized ferredoxin + 2 H2O (R03370, EC 1.14.19.2). Catalysed by acyl-[acyl-carrier protein] desaturase: 122639179, 122639279, 122639280, 122644631, 122644632, 122644633, 122645511, 122645512, 122648852, 122648853, 122654599, 122665581, 122666267, 122667271.
- Palmitoyl-CoA => Hexadecanoic acid. Palmitoyl-CoA + H2O <=> CoA + Hexadecanoic acid (R01274, EC 3.1.2.22). Catalysed by palmitoyl-protein thioesterase: 122664304, 122667562.
- 3-Oxostearoyl-CoA => 3-Hydroxyoctadecanoyl-CoA. 3-Oxostearoyl-CoA + NADPH + H+ <=> 3-Hydroxyoctadecanoyl-CoA + NADP+ (R07759, EC 1.1.1.330). Catalysed by 17beta-estradiol 17-dehydrogenase / very-long-chain 3-oxoacyl-CoA reductase: 122650722, 122653654, 122654004, 122655659, 122655660, 122671539, 122671990.
- 3-Hydroxyoctadecanoyl-CoA => (2E)-Octadecenoyl-CoA. 3-Hydroxyoctadecanoyl-CoA <=> (2E)-Octadecenoyl-CoA + H2O (R07760, EC 4.2.1.134). Catalysed by very-long-chain (3R)-3-hydroxyacyl-CoA dehydratase: 122649485, 122662546.
- (2E)-Octadecenoyl-CoA => Stearoyl-CoA. (2E)-Octadecenoyl-CoA + NADPH + H+ <=> Stearoyl-CoA + NADP+ (R07761, EC 1.3.1.93). Catalysed by very-long-chain enoyl-CoA reductase: 122661910.
- Links Oleoyl-CoA and Linoleoyl-CoA. Oleoyl-CoA + 2 Ferrocytochrome b5 + Oxygen + 2 H+ <=> Linoleoyl-CoA + 2 Ferricytochrome b5 + 2 H2O (R11043, EC 1.14.19.6). Catalysed by omega-6 fatty acid desaturase / acyl-lipid omega-6 desaturase (Delta-12 desaturase): 122642840, 122642959.
- Malonate => Malonyl-CoA. ATP + Malonate + CoA <=> AMP + Diphosphate + Malonyl-CoA (R12300, EC 6.2.1.76, 6.2.1.-). Catalysed by malonyl-CoA/methylmalonyl-CoA synthetase: 122655942.

## Modules complete in this genome
- beta-Oxidation, acyl-CoA synthesis (M00086)
- Fatty acid elongation in endoplasmic reticulum (M00415)
- Fatty acid biosynthesis, initiation (M00082)
- Fatty acid biosynthesis, elongation (M00083)
- beta-Oxidation (M00087)

## Related pathways
- Citrate cycle (TCA cycle)
